Glycerolipid metabolism in Homo sapiens
Subsystem of blankName (saracardoso/Metabolic_Models), a genome-scale metabolic model of Homo sapiens. It holds 74 reactions and 66 genes.

- glyceraldehyde + H+ + NADPH ⇌ glycerol + NADP+ in the cytosol. MAR00453 (EC 1.1.1.1, 1.1.1.2, 1.1.1.21, 1.1.1.72), encoded by AKR1B1 or AKR1A1 or ADH6 or ADH1A or ADH7 or ADH1B or ADH5 or AKR1B10 or ADH4 or ADH1C. PMID 11716357, 6753936, 6815419, 8916913, 9693960. KEGG R01041; MetaNetX MNXR95711.
- glyceraldehyde + H2O + NAD+ → glycerate + 2 H+ + NADH in the cytosol. MAR00456 (EC 1.2.1.3), encoded by ALDH3A2 or ALDH2 or ALDH1B1 or ALDH9A1 or ALDH7A1. PMID 12705826, 170276, 6189823, 6285247, 8155713. KEGG R01752; MetaNetX MNXR100310. Closed in the default model.
- glycerol + NADP+ → glyceraldehyde + H+ + NADPH in the mitochondria. MAR00458 (EC 1.1.1.1, 1.1.1.2, 1.1.1.21, 1.1.1.72), encoded by AKR1B1 or AKR1A1 or ADH6 or ADH1A or ADH7 or ADH1B or ADH5 or AKR1B10 or ADH4 or ADH1C. PMID 11716357, 6753936, 6815419, 8916913, 9693960. KEGG R01041; MetaNetX MNXR95711.
- glyceraldehyde + H2O + NAD+ → glycerate + 2 H+ + NADH in the mitochondria. MAR00459 (EC 1.2.1.3), encoded by ALDH3A2 or ALDH2 or ALDH1B1 or ALDH9A1 or ALDH7A1. PMID 12705826, 170276, 6189823, 6285247, 8155713. KEGG R01752; MetaNetX MNXR100310.
- lauroyl-CoA + sn-glycerol-3-phosphate → 1-acylglycerol-3P-laur + CoA in the cytosol. MAR00486 (EC 2.3.1.15), encoded by GPAM or GPAT3 or GPAT4 or GPAT2. PMID 12573444, 17170135, 17389595. Closed in the default model.
- sn-glycerol-3-phosphate + tridecanoyl-CoA → 1-acylglycerol-3P-tridec + CoA in the cytosol. MAR00487 (EC 2.3.1.15), encoded by GPAM or GPAT3 or GPAT4 or GPAT2. PMID 12573444, 17170135, 17389595. Closed in the default model.
- myristoyl-CoA + sn-glycerol-3-phosphate → 1-acylglycerol-3P-myrist + CoA in the cytosol. MAR00488 (EC 2.3.1.15), encoded by GPAM or GPAT3 or GPAT4 or GPAT2. PMID 12573444, 17170135, 17389595. Closed in the default model.
- (9E)-tetradecenoyl-CoA + sn-glycerol-3-phosphate → 1-acylglycerol-3P-9-tetrade + CoA in the cytosol. MAR00489 (EC 2.3.1.15), encoded by GPAM or GPAT3 or GPAT4 or GPAT2. PMID 12573444, 17170135, 17389595. Closed in the default model.
- (7Z)-tetradecenoyl-CoA + sn-glycerol-3-phosphate → 1-acylglycerol-3P-7-tetrade + CoA in the cytosol. MAR00490 (EC 2.3.1.15), encoded by GPAM or GPAT3 or GPAT4 or GPAT2. PMID 12573444, 17170135, 17389595. Closed in the default model.
- 5-tetradecenoyl-CoA + sn-glycerol-3-phosphate → 1-acylglycerol-3P-5-tetrade + CoA in the cytosol. MAR00491 (EC 2.3.1.15), encoded by GPAM or GPAT3 or GPAT4 or GPAT2. PMID 12573444, 17170135, 17389595. Closed in the default model.
- pentadecanoyl-CoA + sn-glycerol-3-phosphate → 1-acylglycerol-3P-pentade + CoA in the cytosol. MAR00492 (EC 2.3.1.15), encoded by GPAM or GPAT3 or GPAT4 or GPAT2. PMID 12573444, 17170135, 17389595. Closed in the default model.
- palmitoyl-CoA + sn-glycerol-3-phosphate → 1-acylglycerol-3P-palm + CoA in the cytosol. MAR00493 (EC 2.3.1.15), encoded by GPAM or GPAT3 or GPAT4 or GPAT2. PMID 12573444, 17170135, 17389595. Closed in the default model.
- palmitoleoyl-CoA + sn-glycerol-3-phosphate → 1-acylglycerol-3P-palmn + CoA in the cytosol. MAR00494 (EC 2.3.1.15), encoded by GPAM or GPAT3 or GPAT4 or GPAT2. PMID 12573444, 17170135, 17389595. Closed in the default model.
- 7-hexadecenoyl-CoA + sn-glycerol-3-phosphate → 1-acylglycerol-3P-7-hexade + CoA in the cytosol. MAR00495 (EC 2.3.1.15), encoded by GPAM or GPAT3 or GPAT4 or GPAT2. PMID 12573444, 17170135, 17389595. Closed in the default model.
- heptadecanoyl-CoA + sn-glycerol-3-phosphate → 1-acylglycerol-3P-heptade + CoA in the cytosol. MAR00496 (EC 2.3.1.15), encoded by GPAM or GPAT3 or GPAT4 or GPAT2. PMID 12573444, 17170135, 17389595. Closed in the default model.
- (10Z)-heptadecenoyl-CoA + sn-glycerol-3-phosphate → 1-acylglycerol-3P-10-heptade + CoA in the cytosol. MAR00497 (EC 2.3.1.15), encoded by GPAM or GPAT3 or GPAT4 or GPAT2. PMID 12573444, 17170135, 17389595. Closed in the default model.
- 9-heptadecenoyl-CoA + sn-glycerol-3-phosphate → 1-acylglycerol-3P-9-heptade + CoA in the cytosol. MAR00498 (EC 2.3.1.15), encoded by GPAM or GPAT3 or GPAT4 or GPAT2. PMID 12573444, 17170135, 17389595. Closed in the default model.
- sn-glycerol-3-phosphate + stearoyl-CoA → 1-acylglycerol-3P-stea + CoA in the cytosol. MAR00499 (EC 2.3.1.15), encoded by GPAM or GPAT3 or GPAT4 or GPAT2. PMID 12573444, 17170135, 17389595. Closed in the default model.
- (13Z)-octadecenoyl-CoA + sn-glycerol-3-phosphate → 1-acylglycerol-3P-13-octade + CoA in the cytosol. MAR00500 (EC 2.3.1.15), encoded by GPAM or GPAT3 or GPAT4 or GPAT2. PMID 12573444, 17170135, 17389595. Closed in the default model.
- cis-vaccenoyl-CoA + sn-glycerol-3-phosphate → 1-acylglycerol-3P-cis-vac + CoA in the cytosol. MAR00501 (EC 2.3.1.15), encoded by GPAM or GPAT3 or GPAT4 or GPAT2. PMID 12573444, 17170135, 17389595. Closed in the default model.
- oleoyl-CoA + sn-glycerol-3-phosphate → 1-acylglycerol-3P-ol + CoA in the cytosol. MAR00502 (EC 2.3.1.15), encoded by GPAM or GPAT3 or GPAT4 or GPAT2. PMID 12573444, 17170135, 17389595. Closed in the default model.
- (9E)-octadecenoyl-CoA + sn-glycerol-3-phosphate → 1-acylglycerol-3P-9-octade + CoA in the cytosol. MAR00503 (EC 2.3.1.15), encoded by GPAM or GPAT3 or GPAT4 or GPAT2. PMID 12573444, 17170135, 17389595. Closed in the default model.
- (7Z)-octadecenoyl-CoA + sn-glycerol-3-phosphate → 1-acylglycerol-3P-7-octade + CoA in the cytosol. MAR00504 (EC 2.3.1.15), encoded by GPAM or GPAT3 or GPAT4 or GPAT2. PMID 12573444, 17170135, 17389595. Closed in the default model.
- (6Z,9Z)-octadecadienoyl-CoA + sn-glycerol-3-phosphate → 1-acylglycerol-3P-6,9-octa + CoA in the cytosol. MAR00505 (EC 2.3.1.15), encoded by GPAM or GPAT3 or GPAT4 or GPAT2. PMID 12573444, 17170135, 17389595. Closed in the default model.
- nonadecanoyl-CoA + sn-glycerol-3-phosphate → 1-acylglycerol-3P-nanode + CoA in the cytosol. MAR00506 (EC 2.3.1.15), encoded by GPAM or GPAT3 or GPAT4 or GPAT2. Closed in the default model.
- eicosanoyl-CoA + sn-glycerol-3-phosphate → 1-acylglycerol-3P-eico + CoA in the cytosol. MAR00507 (EC 2.3.1.15), encoded by GPAM or GPAT3 or GPAT4 or GPAT2. PMID 12573444, 17170135, 17389595. Closed in the default model.
- (13Z)-eicosenoyl-CoA + sn-glycerol-3-phosphate → 1-acylglycerol-3P-13-eicose + CoA in the cytosol. MAR00508 (EC 2.3.1.15), encoded by GPAM or GPAT3 or GPAT4 or GPAT2. PMID 12573444, 17170135, 17389595. Closed in the default model.
- (11Z)-eicosenoyl-CoA + sn-glycerol-3-phosphate → 1-acylglycerol-3P-11-eico + CoA in the cytosol. MAR00509 (EC 2.3.1.15), encoded by GPAM or GPAT3 or GPAT4 or GPAT2. PMID 12573444, 17170135, 17389595. Closed in the default model.
- 9-eicosenoyl-CoA + sn-glycerol-3-phosphate → 1-acylglycerol-3P-9-eicose + CoA in the cytosol. MAR00510 (EC 2.3.1.15), encoded by GPAM or GPAT3 or GPAT4 or GPAT2. PMID 12573444, 17170135, 17389595. Closed in the default model.
- (8Z,11Z)-eicosadienoyl-CoA + sn-glycerol-3-phosphate → 1-acylglycerol-3P-8,11-eico + CoA in the cytosol. MAR00511 (EC 2.3.1.15), encoded by GPAM or GPAT3 or GPAT4 or GPAT2. PMID 12573444, 17170135, 17389595. Closed in the default model.
- (5Z,8Z,11Z)-eicosatrienoyl-CoA + sn-glycerol-3-phosphate → 1-acylglycerol-3P-5,8,11-eico + CoA in the cytosol. MAR00512 (EC 2.3.1.15), encoded by GPAM or GPAT3 or GPAT4 or GPAT2. PMID 12573444, 17170135, 17389595. Closed in the default model.
- heneicosanoyl-CoA + sn-glycerol-3-phosphate → 1-acylglycerol-3P-heneico + CoA in the cytosol. MAR00513 (EC 2.3.1.15), encoded by GPAM or GPAT3 or GPAT4 or GPAT2. Closed in the default model.
- docosanoyl-CoA + sn-glycerol-3-phosphate → 1-acylglycerol-3P-docosa + CoA in the cytosol. MAR00514 (EC 2.3.1.15), encoded by GPAM or GPAT3 or GPAT4 or GPAT2. PMID 12573444, 17170135, 17389595. Closed in the default model.
- (13Z)-docosenoyl-CoA + sn-glycerol-3-phosphate → 1-acylglycerol-3P-13-docose + CoA in the cytosol. MAR00515 (EC 2.3.1.15), encoded by GPAM or GPAT3 or GPAT4 or GPAT2. PMID 12573444, 17170135, 17389595. Closed in the default model.
- (11Z)-docosenoyl-CoA + sn-glycerol-3-phosphate → 1-acylglycerol-3P-11-docose + CoA in the cytosol. MAR00516 (EC 2.3.1.15), encoded by GPAM or GPAT3 or GPAT4 or GPAT2. PMID 12573444, 17170135, 17389595. Closed in the default model.
- sn-glycerol-3-phosphate + tricosanoyl-CoA → 1-acylglycerol-3P-trico + CoA in the cytosol. MAR00517 (EC 2.3.1.15), encoded by GPAM or GPAT3 or GPAT4 or GPAT2. PMID 12573444, 17170135, 17389595. Closed in the default model.
- sn-glycerol-3-phosphate + tetracosanoyl-CoA → 1-acylglycerol-3P-tetraco + CoA in the cytosol. MAR00518 (EC 2.3.1.15), encoded by GPAM or GPAT3 or GPAT4 or GPAT2. PMID 12573444, 17170135, 17389595. Closed in the default model.
- (15Z)-tetracosenoyl-CoA + sn-glycerol-3-phosphate → 1-acylglycerol-3P-15-tetra + CoA in the cytosol. MAR00519 (EC 2.3.1.15), encoded by GPAM or GPAT3 or GPAT4 or GPAT2. PMID 12573444, 17170135, 17389595. Closed in the default model.
- hexacosanoyl-CoA + sn-glycerol-3-phosphate → 1-acylglycerol-3P-hexacosa + CoA in the cytosol. MAR00520 (EC 2.3.1.15), encoded by GPAM or GPAT3 or GPAT4 or GPAT2. PMID 12573444, 17170135, 17389595. Closed in the default model.
- hexacosenoyl-CoA + sn-glycerol-3-phosphate → 1-acylglycerol-3P-hexecose + CoA in the cytosol. MAR00521 (EC 2.3.1.15), encoded by GPAM or GPAT3 or GPAT4 or GPAT2. PMID 12573444, 17170135, 17389595. Closed in the default model.
- linolenoyl-CoA + sn-glycerol-3-phosphate → 1-acylglycerol-3P-linolen + CoA in the cytosol. MAR00522 (EC 2.3.1.15), encoded by GPAM or GPAT3 or GPAT4 or GPAT2. PMID 12573444, 17170135, 17389595. Closed in the default model.
- (6Z,9Z,12Z,15Z)-octadecatetraenoyl-CoA + sn-glycerol-3-phosphate → 1-acylglycerol-3P-6,9,12,15-octa + CoA in the cytosol. MAR00523 (EC 2.3.1.15), encoded by GPAM or GPAT3 or GPAT4 or GPAT2. PMID 12573444, 17170135, 17389595. Closed in the default model.
- (8Z,11Z,14Z,17Z)-eicosatetraenoyl-CoA + sn-glycerol-3-phosphate → 1-acylglycerol-3P-8,11,14,17-eico + CoA in the cytosol. MAR00524 (EC 2.3.1.15), encoded by GPAM or GPAT3 or GPAT4 or GPAT2. PMID 12573444, 17170135, 17389595. Closed in the default model.
- (5Z,8Z,11Z,14Z,17Z)-eicosapentaenoyl-CoA + sn-glycerol-3-phosphate → 1-acylglycerol-3P-5,8,11,14,17-eico + CoA in the cytosol. MAR00525 (EC 2.3.1.15), encoded by GPAM or GPAT3 or GPAT4 or GPAT2. PMID 12573444, 17170135, 17389595. Closed in the default model.
- (7Z,10Z,13Z,16Z,19Z)-docosapentaenoyl-CoA + sn-glycerol-3-phosphate → 1-acylglycerol-3P-7,10,13,16,19-docosa + CoA in the cytosol. MAR00526 (EC 2.3.1.15), encoded by GPAM or GPAT3 or GPAT4 or GPAT2. PMID 12573444, 17170135, 17389595. Closed in the default model.
- (9Z,12Z,15Z,18Z,21Z)-tetracosapentaenoyl-CoA + sn-glycerol-3-phosphate → 1-acylglycerol-3P-9,12,15,18,21-tetra + CoA in the cytosol. MAR00527 (EC 2.3.1.15), encoded by GPAM or GPAT3 or GPAT4 or GPAT2. PMID 12573444, 17170135, 17389595. Closed in the default model.
- (6Z,9Z,12Z,15Z,18Z,21Z)-tetracosahexaenoyl-CoA + sn-glycerol-3-phosphate → 1-acylglycerol-3P-6,9,12,15,18,21-tetra + CoA in the cytosol. MAR00528 (EC 2.3.1.15), encoded by GPAM or GPAT3 or GPAT4 or GPAT2. PMID 12573444, 17170135, 17389595. Closed in the default model.
- (4Z,7Z,10Z,13Z,16Z,19Z)-docosahexaenoyl-CoA + sn-glycerol-3-phosphate → 1-acylglycerol-3P-4,7,10,13,16,19-doco + CoA in the cytosol. MAR00529 (EC 2.3.1.15), encoded by GPAM or GPAT3 or GPAT4 or GPAT2. PMID 12573444, 17170135, 17389595. Closed in the default model.
- (11Z,14Z,17Z)-eicosatrienoyl-CoA + sn-glycerol-3-phosphate → 1-acylglycerol-3P-11,14,17-eico + CoA in the cytosol. MAR00530 (EC 2.3.1.15), encoded by GPAM or GPAT3 or GPAT4 or GPAT2. PMID 12573444, 17170135, 17389595. Closed in the default model.
- 13,16,19-docosatrienoyl-CoA + sn-glycerol-3-phosphate → 1-acylglycerol-3P-13,16,19-doco + CoA in the cytosol. MAR00531 (EC 2.3.1.15), encoded by GPAM or GPAT3 or GPAT4 or GPAT2. PMID 12573444, 17170135, 17389595. Closed in the default model.
- 10,13,16,19-docosatetraenoyl-CoA + sn-glycerol-3-phosphate → 1-acylglycerol-3P-10,13,16,19-doco + CoA in the cytosol. MAR00532 (EC 2.3.1.15), encoded by GPAM or GPAT3 or GPAT4 or GPAT2. PMID 12573444, 17170135, 17389595. Closed in the default model.
- 12,15,18,21-tetracosatetraenoyl-CoA + sn-glycerol-3-phosphate → 1-acylglycerol-3P-12,15,18,21-tetra + CoA in the cytosol. MAR00533 (EC 2.3.1.15), encoded by GPAM or GPAT3 or GPAT4 or GPAT2. PMID 12573444, 17170135, 17389595. Closed in the default model.
- linoleoyl-CoA + sn-glycerol-3-phosphate → 1-acylglycerol-3P-lin + CoA in the cytosol. MAR00534 (EC 2.3.1.15), encoded by GPAM or GPAT3 or GPAT4 or GPAT2. PMID 12573444, 17170135, 17389595. Closed in the default model.
- gamma-linolenoyl-CoA + sn-glycerol-3-phosphate → 1-acylglycerol-3P-gamma-lin + CoA in the cytosol. MAR00535 (EC 2.3.1.15), encoded by GPAM or GPAT3 or GPAT4 or GPAT2. PMID 12573444, 17170135, 17389595. Closed in the default model.
- dihomo-gamma-linolenoyl-CoA + sn-glycerol-3-phosphate → 1-acylglycerol-3P-dihomo-gamma + CoA in the cytosol. MAR00536 (EC 2.3.1.15), encoded by GPAM or GPAT3 or GPAT4 or GPAT2. PMID 12573444, 17170135, 17389595. Closed in the default model.
- arachidonyl-CoA + sn-glycerol-3-phosphate → 1-acylglycerol-3P-arach + CoA in the cytosol. MAR00537 (EC 2.3.1.15), encoded by GPAM or GPAT3 or GPAT4 or GPAT2. PMID 12573444, 17170135, 17389595. Closed in the default model.
- (7Z,10Z,13Z,16Z)-docosatetraenoyl-CoA + sn-glycerol-3-phosphate → 1-acylglycerol-3P-7,10,13,16-docosa + CoA in the cytosol. MAR00538 (EC 2.3.1.15), encoded by GPAM or GPAT3 or GPAT4 or GPAT2. PMID 12573444, 17170135, 17389595. Closed in the default model.
- (9Z,12Z,15Z,18Z)-tetracosatetraenoyl-CoA + sn-glycerol-3-phosphate → 1-acylglycerol-3P-9,12,15,18-tetraco + CoA in the cytosol. MAR00539 (EC 2.3.1.15), encoded by GPAM or GPAT3 or GPAT4 or GPAT2. PMID 12573444, 17170135, 17389595. Closed in the default model.
- (6Z,9Z,12Z,15Z,18Z)-tetracosapentaenoyl-CoA + sn-glycerol-3-phosphate → 1-acylglycerol-3P-6,9,12,15,18-tetraco + CoA in the cytosol. MAR00540 (EC 2.3.1.15), encoded by GPAM or GPAT3 or GPAT4 or GPAT2. PMID 12573444, 17170135, 17389595. Closed in the default model.
- (4Z,7Z,10Z,13Z,16Z)-docosapentaenoyl-CoA + sn-glycerol-3-phosphate → 1-acylglycerol-3P-4,7,10,13,16-docosa + CoA in the cytosol. MAR00541 (EC 2.3.1.15), encoded by GPAM or GPAT3 or GPAT4 or GPAT2. PMID 12573444, 17170135, 17389595. Closed in the default model.
- (11Z,14Z)-eicosadienoyl-CoA + sn-glycerol-3-phosphate → 1-acylglycerol-3P-11,14-eicosa + CoA in the cytosol. MAR00542 (EC 2.3.1.15), encoded by GPAM or GPAT3 or GPAT4 or GPAT2. PMID 12573444, 17170135, 17389595. Closed in the default model.
- (13Z,16Z)-docosadienoyl-CoA + sn-glycerol-3-phosphate → 1-acylglycerol-3P-13,16-docosa + CoA in the cytosol. MAR00543 (EC 2.3.1.15), encoded by GPAM or GPAT3 or GPAT4 or GPAT2. PMID 12573444, 17170135, 17389595. Closed in the default model.
- 10,13,16-docosatrienoyl-CoA + sn-glycerol-3-phosphate → 1-acylglycerol-3P-10,13,16-docosa + CoA in the cytosol. MAR00544 (EC 2.3.1.15), encoded by GPAM or GPAT3 or GPAT4 or GPAT2. PMID 12573444, 17170135, 17389595. Closed in the default model.
- 1-acylglycerol-LD-TG1 pool + ATP → ADP + H+ + 1-acylglycerol-3P pool in the cytosol. MAR00673 (EC 2.7.1.94), encoded by AGK. KEGG R02757; MetaNetX MNXR107708. Closed in the default model.
- 1-acylglycerol-3P pool + acyl-CoA pool → CoA + phosphatidate-LD-TAG pool in the cytosol. MAR00588 (EC 2.3.1.51), encoded by ABHD5 or AGPAT4 or MBOAT2 or AGPAT5 or AGPAT3 or AGPAT2 or MBOAT1 or LCLAT1 or AGPAT1. PMID 16620771. KEGG R02241.
- H2O + phosphatidate-LD-TAG pool → 1,2-diacylglycerol-LD-TAG pool + Pi in the cytosol. MAR00596 (EC 3.1.3.4), encoded by PLPP1 or LPIN2 or PLPPR2 or PLPPR4 or PLPPR3 or LPIN3 or LPIN1 or PLPP2 or PLPP5 or PLPP3 or PLPP4. PMID 15258914, 8403799. KEGG R02239.
- 1-acylglycerol-LD-PC pool + ATP → ADP + H+ + 1-acylglycerol-3P pool in the cytosol. MAR00674 (EC 2.7.1.94), encoded by AGK. KEGG R02757. Closed in the default model.
- 1-acylglycerol-LD-PE pool + ATP → ADP + H+ + 1-acylglycerol-3P pool in the cytosol. MAR00675 (EC 2.7.1.94), encoded by AGK. KEGG R02757. Closed in the default model.
- 1-acylglycerol-LD-PS pool + ATP → ADP + H+ + 1-acylglycerol-3P pool in the cytosol. MAR00676 (EC 2.7.1.94), encoded by AGK. KEGG R02757. Closed in the default model.
- 1-acylglycerol-LD-PI pool + ATP → ADP + H+ + 1-acylglycerol-3P pool in the cytosol. MAR00677 (EC 2.7.1.94), encoded by AGK. KEGG R02757.
- 1-acylglycerol-LD-SM pool + ATP → ADP + H+ + 1-acylglycerol-3P pool in the cytosol. MAR00678 (EC 2.7.1.94), encoded by AGK. KEGG R02757. Closed in the default model.
- ethanolamine-phosphate + H2O → acetaldehyde + H+ + NH3 + Pi in the cytosol. MAR04296 (EC 4.2.3.2), encoded by ETNPPL. PMID 5498429. Rhea 17890, 17889; KEGG R00748; MetaNetX MNXR105311. Closed in the default model.
- DHAP + H2O → glycerone + Pi in the extracellular. MAR04390 (EC 3.1.3.1), encoded by ALPL or ALPP or ALPG or ALPI. PMID 1730777, 3042787. KEGG R01010; MetaNetX MNXR95764. Closed in the default model.
- H2O + PC-LD pool → 2-lysolecithin pool + H+ + fatty acid pool in the lysosome. MAR05254 (EC 3.1.1.4), encoded by PLA2G10 or PLA2G3 or PLA2G4C or PLA2G4A or PLA2G2D or PLA2G12A or PLA2G5 or PLA2G12B or PLA2G2F or PLA2G4D or PLB1 or PLA2G4F or JMJD7-PLA2G4B or PLA2G1B or PLAAT3 or PLA2G6 or PLA2G2C or PLA2G4E or PLA2G2A or PLA2G2E or PLA2G4B. PMID 11275266, 14744027, 7356635. KEGG R01315. Closed in the default model.